Steroid hormone biosynthesis in Mycobacterium tuberculosis (strain KZN 1435 / MDR)
Subsystem of Path2Models BMID000000140450, a genome-scale metabolic model of Mycobacterium tuberculosis (strain KZN 1435 / MDR). It holds 4 reactions and 2 genes.
The model assigns no subsystems; reactions are grouped by the KEGG pathway of their KEGG reaction, so a group may be only a fragment of its pathway. Arrows are two-way because the pipeline did not curate directions.

1. 17alpha-Hydroxypregnenolone:NAD+ 3-oxidoreductase, EC 1.1.1.145, 5.3.3.1
   H(+) + NADH(2-) + 17alpha-hydroxyprogesterone <-> 17alpha-hydroxypregnenolone + NAD(+)  (intracellular)
   Genes: TBMG_00775
   KEGG R03327

2. 3beta-Hydroxyandrost-5-en-17-one:NAD+ 3-oxidoreductase/delta5-delta-4 isomerase, EC 1.1.1.145, 5.3.3.1
   H(+) + NADH(2-) + androstenedione <-> dehydroepiandrosterone + NAD(+)  (intracellular)
   Genes: TBMG_00775
   KEGG R01837

3. Pregnenolone:NAD+ 3-oxidoreductase, EC 1.1.1.145, 1.1.1.51, 5.3.3.1
   H(+) + NADH(2-) + progesterone <-> pregnenolone + NAD(+)  (intracellular)
   Genes: TBMG_00775
   KEGG R02216

4. Pregnanediol:NAD+ oxidoreductase, EC 1.1.1.53
   H(+) + NADH(2-) + 3beta-hydroxy-5beta-pregnan-20-one <-> Pregnanediol + NAD(+)  (intracellular)
   Genes: TBMG_01984
   KEGG R04847